One subsystem of 401472.3 (emmamglass/ProbioticsAndWomensHealth), a genome-scale metabolic model of Corynebacterium ureicelerivorans: 6 reactions and 9 genes.
The model file names no subsystems; reactions are grouped by the subsystem or pathway that their identifiers have in BiGG, VMH, KEGG or MetaCyc, so a group may be only a fragment of its pathway.
Gene identifiers with a prefix, such as cuv:CUREI_04030, appear to be sequence matches in KEGG and can belong to other species.

- Ethylnitronate + O2 + H+ + FMNH2 <=> Acetaldehyde + Nitrite + H2O + FMN in the cytosol. ethylnitronate:oxygen 2-oxidoreductase (nitrite-forming) (EC 1.13.12.16), encoded by cuv:CUREI_04030 or cdb:CDBH8_1365.
- H+ + Nitrite + Cytochrome c2+ <=> NO + H2O + Cytochrome c3+ in the cytosol. Nitrite Reductase (No-Forming) (EC 1.7.2.1), encoded by cmd:B841_12165.
- 2 H2O + NH3 + 6 Cytochrome c3+ <=> 7 H+ + Nitrite + 6 Cytochrome c2+ in the cytosol. ammonia:ferricytochrome-c oxidoreductase (EC 1.7.2.2), encoded by dak:DaAHT2_0048.
- Oxidized azurin + H2O + NO <=> Reduced azurin + H+ + Nitrite in the cytosol. Nitric-Oxide:Oxidized Azurin Oxidoreductase (EC 1.7.2.1), encoded by cmd:B841_12165.
- Carbamate + ATP <=> ADP + Carbamoylphosphate in the cytosol. ATP:carbamate phosphotransferase (EC 2.7.2.2), encoded by haxi:HAALTHF_04080n or cuv:CUREI_06565 or cuv:CUREI_06570.
- N2 + 16 H2O + 16 ATP + 8 Reducedferredoxin <=> 16 ADP + 16 Phosphate + 2 NH3 + 6 H+ + 8 Oxidizedferredoxin + H2 in the cytosol. reduced ferredoxin:dinitrogen oxidoreductase (ATP-hydrolysing) (EC 1.18.6.1), encoded by geo:Geob_2455 or cpat:CLPA_c14340.

Subsystem: Nitrogen metabolism